# Protein export - Mycoplasma mycoides subsp. mycoides SC Gladysdale
KEGG pathway mmym03060
Organism: Mycoplasma mycoides subsp. mycoides SC Gladysdale (Prokaryotes > Bacteria > Mycoplasmatota > Mycoplasma)
The steps and any description are KEGG's general ones. This genome's genes are matched to them by orthology.
Class: Genetic Information Processing > Folding, sorting and degradation

Genes
  secY (MMS_A0797): preprotein translocase, SecY subunit [K03076]
  secG (MMS_A0940): preprotein translocase, SecG subunit [K03075]
  MMS_A0521: putative membrane protein [K12257]
  yidC (MMS_A1138): membrane protein insertase, YidC/Oxa1 family [K03217]
  secA (MMS_A0093): preprotein translocase, SecA subunit [K03070; EC 7.4.2.8]
  ffh (MMS_A0470): signal recognition particle protein [K03106; EC 3.6.5.4]
  srpB (MMS_A0050): Bacterial signal recognition particle RNA [K01983]
  ftsY (MMS_A0538): signal recognition particle-docking protein FtsY [K03110]
  lspA (MMS_A0642): signal peptidase II [K03101; EC 3.4.23.36]
